Organism: Homo sapiens
Category: Metabolic

## Reactions and transport
1. NADH + Dihydroxyacetone phosphate + Hydrogen Ion => NAD + Glycerol 3-phosphate; enzyme: Glycerol-3-phosphate dehydrogenase [NAD(+)], cytoplasmic (GPD1)
2. Docosanoyl-CoA + Glycerol 3-phosphate => Coenzyme A + LPA(22:0/0:0); enzyme: Glycerol-3-phosphate acyltransferase 1, mitochondrial (GPAM)
3. Isononadecanoyl-CoA + LPA(22:0/0:0) => Coenzyme A + PA(22:0/i-19:0); enzyme: 1-acyl-sn-glycerol-3-phosphate acyltransferase alpha (AGPAT1)
4. Water + PA(22:0/i-19:0) => DG(22:0/i-19:0/0:0) + Phosphate; enzyme: Phosphatidate phosphatase LPIN1 (LPIN1)
5. Isoheneicosanoyl-CoA + DG(22:0/i-19:0/0:0) => Coenzyme A + TG(22:0/i-19:0/i-21:0); enzyme: Diacylglycerol O-acyltransferase 1 (DGAT1)

## Linked pathways
Glycolysis via Dihydroxyacetone phosphate

## Proteins
Glycerol-3-phosphate acyltransferase 1, mitochondrial (GPAM, Q9HCL2); Glycerol-3-phosphate dehydrogenase [NAD(+)], cytoplasmic (GPD1, P21695); 1-acyl-sn-glycerol-3-phosphate acyltransferase alpha (AGPAT1, Q99943); Diacylglycerol O-acyltransferase 1 (DGAT1, O75907); Phosphatidate phosphatase LPIN1 (LPIN1, Q14693)

## Metabolites
Coenzyme A; DG(22:0/i-19:0/0:0); Dihydroxyacetone phosphate; Docosanoyl-CoA; Glycerol 3-phosphate; Hydrogen Ion; Isoheneicosanoyl-CoA; Isononadecanoyl-CoA; LPA(22:0/0:0); NAD; NADH; PA(22:0/i-19:0); Phosphate; TG(22:0/i-19:0/i-21:0); Water

## Summary
A triglyceride (TG, triacylglycerol, TAG, or triacylglyceride) is an ester derived from glycerol and three fatty acids. Triglycerides are the main constituents of body fat in humans and other animals, as well as vegetable fat. They are also present in the blood to enable the bidirectional transference of adipose fat and blood glucose from the liver, and are a major component of human skin oils. (Wikipedia) De novo biosynthesis of triglycerides is also known as the phosphatidic acid pathway, and it is mainly associated with the liver and adipose tissue. All membrane-localized enzymes are coloured dark green in the image. First, dihydroxyacetone phosphate (or glycerone phosphate) from glycolysis is used by the cytosolic enzyme glycerol-3-phosphate dehydrogenase [NAD(+)] to synthesize sn-glycerol 3-phosphate. Second, the mitochondrial outer membrane enzyme glycerol-3-phosphate acyltransferase esterifies an acyl-group to the sn-1 position of sn-glycerol 3-phosphate to form 1-acyl-sn-glycerol 3-phosphate (lysophosphatidic acid or LPA). The next three steps are localized to the endoplasmic reticulum membrane. The enzyme 1-acyl-sn-glycerol-3-phosphate acyltransferase converts LPA into phosphatidic acid (1,2-diacyl-sn-glycerol 3-phosphate) by esterifying an acyl-group to the sn-2 position of the glycerol backbone. Next, magnesium-dependent phosphatidate phosphatase catalyzes the conversion of phosphatidic acid into diacylglycerol. Last, the enzyme diacylglycerol O-acyltransferase synthesizes triacylglycerol from diacylglycerol and a fatty acyl-CoA.

## References
PMID 18238778, PMID 21873652, PMID 16214399, PMID 8944226, PMID 24549054, PMID 7772607, PMID 14702039, PMID 17974005

Pathway: De Novo Triacylglycerol Biosynthesis TG(22:0/i-19:0/i-21:0) (SMP0036708, PW037610)